AGORA2 Pseudomonas aeruginosa E2: Atrazine degradation
Organism: Pseudomonas aeruginosa E2
4 reactions and 6 genes.
Reactions are grouped by the subsystem they have in other AGORA2 strains.

reaction | equation | compartment | EC | gene rule | PMID
BUAMDH: biuret amidohydrolase | Biuret + H2O <=> Allophanate + Ammonium | cytoplasm | - | WP_003112493.1 or P998_RS22660 or P998_RS31680 or WP_003107059.1 | -
BURTADH: Biuret amidohydrolase | Biuret + H2O + H+ <=> CO2 + Ammonium + Urea | cytoplasm | - | P998_RS22660 or P998_RS31680 or WP_003107059.1 or WP_003112493.1 | -
EAHTZNEAH: 4-(Ethylamino)-2-hydroxy-6-(isopropylamino)-1,3,5-triazine ethylaminohydrolase | H2O + H+ + Hydroxyatrazine <=> Ethylamine + N-Isopropylammelide | cytoplasm | - | WP_023131771.1 or P998_RS12510 | -
ETHAHISATEAH: 4-(Ethylamino)-2-hydroxy-6-(isopropylamino)-1,3,5-triazine ethylaminohydrolase | 2-Chloro-4-hydroxy-6-amino-1,3,5-triazine + H2O <=> Hydrochloric Acid + Ammelide | cytoplasm | - | P998_RS12510 or WP_023131771.1 | -

Genes: WP_003112493.1, P998_RS22660, P998_RS31680, WP_003107059.1, WP_023131771.1, P998_RS12510